Organism: Pseudomonas aeruginosa PAO1
Source: PAMDB

## Proteins
Glycerol-3-phosphate acyltransferase (plsB, PA3673); Phosphatidylserine decarboxylase proenzyme (psd, PA4957)

## Metabolites
Coenzyme A; Phosphate; Dihydroxyacetone phosphate; L-Serine; Carbon dioxide; Water; NADP; NADPH; Pyrophosphate; Hydrogen Ion; Cytidine triphosphate; Cytidine monophosphate; PG(16:1(9Z)/16:1(9Z)); Glycerol 3-phosphate; PGP(16:1(9Z)/16:1(9Z)); Stearoyl-CoA; Ethanolamine

Pathway: phospholipid biosynthesis CL(15:0cyclo/15:0cyclo/14:0/16:0)